Phospholipid Biosynthesis CL(16:0/16:0/19:0cycw7/18:1(9Z)) (SMP0121617, PW122925)

Organism: Pseudomonas aeruginosa
Category: Metabolic
Propagated by homology from PW001290

Description:
Phospholipids are membrane components in P. aeruginosa. All phospholipids contain sn-glycerol-3-phosphate esterified with fatty acids at the sn-1 and sn-2 positions. The reaction starts from a glycerone phosphate (dihydroxyacetone phosphate) produced in glycolysis. The glycerone phosphate is transformed into an sn-glycerol 3-phosphate (glycerol 3 phosphate) by NADPH-driven glycerol-3-phosphate dehydrogenase. sn-Glycerol 3-phosphate is transformed to a 1-acyl-sn-glycerol 3-phosphate (lysophosphatidic acid). This can be achieved by an sn-glycerol-3-phosphate acyltransferase that interacts either with a long-chain acyl-CoA or with an acyl-[acp]. The 1-acyl-sn-glycerol 3-phosphate is transformed into a 1,2-diacyl-sn-glycerol 3-phosphate (phosphatidic acid) through a 1-acylglycerol-3-phosphate O-acyltransferase. This compound is then converted into a CPD-diacylglycerol through a CTP phosphatidate cytididyltransferase. CPD-diacylglycerol can be transformed either into an L-1-phosphatidylserine or an L-1-phosphatidylglycerol-phosphate through a phosphatidylserine synthase or a phosphatidylglycerophosphate synthase, respectively. The L-1-phosphatidylserine transforms into L-1-phosphatidylethanolamine through a phosphatidylserine decarboxylase. On the other hand, L-1-phosphatidylglycerol-phosphate gets transformed into an L-1-phosphatidyl-glycerol through a phosphatidylglycerophosphatase. These 2 products combine to produce a cardiolipin and an ethanolamine. The L-1 phosphatidyl-glycerol can also interact with cardiolipin synthase resulting in a glycerol and a cardiolipin.

Reactions and transport:
1. Dihydroxyacetone phosphate + Hydrogen Ion + NADPH => NADP + Glycerol 3-phosphate; enzyme: glycerol-3-phosphate dehydrogenase (aerobic); EC 1.1.1.94
2. CDP-DG(19:0cycw7/18:1(9Z)) + Glycerol 3-phosphate => Cytidine monophosphate + Hydrogen Ion + PGP(19:0cycw7/18:1(9Z)); EC 2.7.8.5
3. Water + PGP(19:0cycw7/18:1(9Z)) => PG(19:0cycw7/18:1(9Z)) + Phosphate; enzyme: phosphatidylglycerophosphatase
4. PG(16:0/16:0) + PG(19:0cycw7/18:1(9Z)) => Glycerol + CL(16:0/16:0/19:0cycw7/18:1(9Z)); enzyme: cardiolipin synthase (clsA); EC 2.7.8.-
5. acyl-[acp] + Glycerol 3-phosphate => a holo-[acyl-carrier protein] + LPA(16:0/0:0); enzyme: Glycerol-3-phosphate acyltransferase (plsB); EC 2.3.1.15
6. LPA(16:0/0:0) + acyl-[acp] => a holo-[acyl-carrier protein] + PA(16:0/16:0); EC 2.3.1.51
7. Cytidine triphosphate + Hydrogen Ion + PA(16:0/16:0) => Pyrophosphate + CDP-DG(16:0/16:0)
8. L-Serine + CDP-DG(16:0/16:0) => Cytidine monophosphate + Hydrogen Ion + PS(16:0/16:0)
9. Hydrogen Ion + PS(16:0/16:0) => PE(16:0/16:0) + Carbon dioxide; enzyme: Phosphatidylserine decarboxylase proenzyme (psd)
10. PE(16:0/16:0) + PG(19:0cycw7/18:1(9Z)) => Ethanolamine + CL(16:0/16:0/19:0cycw7/18:1(9Z))
11. Palmityl-CoA + LPA(16:0/0:0) => Coenzyme A + PA(16:0/16:0)
12. Palmityl-CoA + Glycerol 3-phosphate => Coenzyme A + LPA(16:0/0:0); enzyme: Glycerol-3-phosphate acyltransferase (plsB)

Linked pathways:
Glycolysis and Pyruvate Dehydrogenase (SMP0000807) via Dihydroxyacetone phosphate

Proteins:
Cardiolipin synthase A (clsA, B7V5T6); acyl-[acp]; Phosphatidylserine decarboxylase proenzyme (psd, A6VD70); Glycerol-3-phosphate acyltransferase (plsB, B7V2U0)

Metabolites:
CDP-DG(16:0/16:0); CDP-DG(19:0cycw7/18:1(9Z)); CL(16:0/16:0/19:0cycw7/18:1(9Z)); Carbon dioxide; Coenzyme A; Cytidine monophosphate; Cytidine triphosphate; Dihydroxyacetone phosphate; Ethanolamine; Glycerol; Glycerol 3-phosphate; Hydrogen Ion; L-Serine; LPA(16:0/0:0); NADP; NADPH; PA(16:0/16:0); PE(16:0/16:0); PG(16:0/16:0); PG(19:0cycw7/18:1(9Z)); PGP(19:0cycw7/18:1(9Z)); PS(16:0/16:0); Palmityl-CoA; Phosphate; Pyrophosphate; Water; a holo-[acyl-carrier protein]